One subsystem of AGORA2 Fusobacterium gonidiaformans ATCC 25563, a genome-scale metabolic model of Fusobacterium gonidiaformans ATCC 25563, version 2.01: 12 reactions and 7 genes.

1. 3-aminobutyryl-CoA ammonia-lyase, EC 4.3.1.14
   L-3-Aminobutyryl-CoA + H+ -> crotonoyl-CoA(4-) + Ammonium  (cytosol)
   MetaNetX MNXR93777

2. Acetyl-L,L-diaminopimelate aminotransferase, EC 2.6.1.-
   2-Oxoglutarate + N6-Acetyl-LL-2,6-diaminoheptanedioate <-> N Acetyl L 2 amino 6 oxopimelate + L-glutamate  (cytosol)
   Genes: 469615.3.356.peg or 469615.3.410.peg
   MetaNetX MNXR36038

3. 5-aminopentanoate:2-oxoglutarate aminotransferase, EC 2.6.1.48
   5-Aminopentanoate + 2-Oxoglutarate <-> L-glutamate + 5-Oxopentanoate  (cytosol)
   MetaNetX MNXR30727

4. glutarate-semialdehyde:NAD+ oxidoreductase, EC 1.2.1.20
   H2O + NAD+ + 5-Oxopentanoate <-> Glutarate + 2 H+ + NADH  (cytosol)
   MetaNetX MNXR4009

5. glutaryl-CoA synthetase, EC 6.2.1.6
   ATP + CoA + Glutarate -> ADP + glutaryl-CoA(5-) + phosphate  (cytosol)

6. N-acetyl-L,L-diaminopimelate deacetylase, EC 3.5.1.47
   H2O + N6-Acetyl-LL-2,6-diaminoheptanedioate <-> LL-2,6-Diaminoheptanedioate + Acetate  (cytosol)
   Genes: 469615.3.153_17.peg
   MetaNetX MNXR6536

7. Lysine 2,3-aminomutase (EC 5.4.3.2)
   L-lysine <-> (3S)-3,6-Diaminohexanoate  (cytosol)
   Genes: 469615.3.peg.1134
   MetaNetX MNXR3345

8. (3S)-3,6-Diaminohexanoate 5,6-aminomutase, EC 5.4.3.3
   (3S)-3,6-Diaminohexanoate <-> (3S,5S)-3,5-Diaminocaproate  (cytosol)
   Genes: 469615.3.peg.1137 and 469615.3.peg.1138
   MetaNetX MNXR6765

9. L-3,5-diaminohexanoate dehydrogenase, EC 1.4.1.11
   (3S,5S)-3,5-Diaminocaproate + H2O + NAD+ <-> 3-keto-5-aminohexanoate + 2 H+ + NADH + Ammonium  (cytosol)

10. lysine decarboxylase, EC 4.1.1.18
   H+ + L-lysine -> 1,5-Diaminopentane + CO2  (cytosol)
   Genes: 469615.3.peg.1077
   MetaNetX MNXR3346

11. Cadaverine aminotranferase
   1,5-Diaminopentane + 2-Oxoglutarate -> L-glutamate + H2O + H+ + Piperideine  (cytosol)

12. Piperideine dehydrogenase, EC 1.5.1
   2 H2O + NAD+ + Piperideine -> 5-Aminopentanoate + H+ + NADH  (cytosol)

Genes: 469615.3.peg.1137, 469615.3.peg.1138, 469615.3.356.peg, 469615.3.410.peg, 469615.3.153_17.peg, 469615.3.peg.1134, 469615.3.peg.1077

Subsystem: Lysine metabolism